MAG1 (Sahak212/metabolic_models): reductive TCA cycle I
Organism: an organism or community that the file does not name
18 reactions and 15 genes.

1. citrate hydroxymutase (rxn00973_c0), EC 4.2.1.3, 4.2.1.4
   Citrate <-> Isocitrate  (cytosol)
   Genes: gnl_Prokka_MAG1_2_406940_408097

2. isocitrate hydro-lyase (cis-aconitate-forming) (rxn01388_c0), EC 4.2.1.3, 4.2.1.4
   Isocitrate <-> H2O + cis-Aconitate  (cytosol)
   Genes: gnl_Prokka_MAG1_2_406940_408097

3. citrate hydro-lyase (cis-aconitate-forming) (rxn00974_c0), EC 4.2.1.3, 4.2.1.4
   Citrate <-> H2O + cis-Aconitate  (cytosol)
   Genes: gnl_Prokka_MAG1_2_406940_408097

4. isocitrate hydro-lyase (cis-aconitate-forming) (rxn15280_c0), EC 4.2.1.3, 4.2.1.4
   D-threo-Isocitric acid <-> H2O + cis-Aconitate  (cytosol)
   Genes: gnl_Prokka_MAG1_2_406940_408097

5. isocitrate hydro-lyase (cis-aconitate-forming) (rxn15281_c0), EC 4.2.1.3, 4.2.1.4
   D-erythro-Isocitric acid <-> H2O + cis-Aconitate  (cytosol)
   Genes: gnl_Prokka_MAG1_2_406940_408097

6. Itaconate:CoA ligase (ADP-forming) (rxn01731_c0), EC 6.2.1.5
   H+ + ATP + CoA + Itaconate <-> ADP + Phosphate + Itaconyl-CoA  (cytosol)
   Genes: gnl_Prokka_MAG1_2_600148_600990 and gnl_Prokka_MAG1_2_599066_600109

7. pyruvate ferredoxin oxidoreductase (rxn05938_c0), EC 1.2.7.1
   H+ + CO2 + Acetyl-CoA + 2 Reducedferredoxin <-> Pyruvate + CoA + 2 Oxidizedferredoxin  (cytosol)
   Genes: (gnl_Prokka_MAG1_2_1409650_1408541 or gnl_Prokka_MAG1_2_2387654_2388802) and (gnl_Prokka_MAG1_2_2388152_2389720 or gnl_Prokka_MAG1_2_1409973_1409647) and gnl_Prokka_MAG1_2_1408545_1408021 and gnl_Prokka_MAG1_2_596590_597669

8. Pyruvate:carbon-dioxide ligase (ADP-forming) (rxn00250_c0), EC 6.4.1.1
   Pyruvate + ATP + H2CO3 -> H+ + ADP + Phosphate + Oxaloacetate  (cytosol)
   Genes: gnl_Prokka_MAG1_2_508560_507109 and gnl_Prokka_MAG1_2_510306_508606

9. 2-oxoglutarate synthase (rxn31312_c0), EC 1.2.7.3, 1.2.7.9
   H+ + CO2 + Succinyl-CoA + 2 Reducedferredoxin <-> 2-Oxoglutarate + CoA + 2 Oxidizedferredoxin  (cytosol)
   Genes: gnl_Prokka_MAG1_2_596581_597666 and gnl_Prokka_MAG1_2_597693_598364

10. citrate hydroxymutase (rxn15171_c0), EC 4.2.1.3, 4.2.1.4
   Citrate <-> D-threo-Isocitric acid  (cytosol)
   Genes: gnl_Prokka_MAG1_2_406940_408097

11. citrate hydroxymutase (rxn15172_c0), EC 4.2.1.3, 4.2.1.4
   Citrate <-> D-erythro-Isocitric acid  (cytosol)
   Genes: gnl_Prokka_MAG1_2_406940_408097

12. Succinate:CoA ligase (ADP-forming) (rxn00285_c0), EC 6.2.1.5
   ATP + CoA + Succinate <-> ADP + Phosphate + Succinyl-CoA  (cytosol)
   Genes: gnl_Prokka_MAG1_2_600148_600990 and gnl_Prokka_MAG1_2_599066_600109

13. fumarate reductase (rxn08527_c0), EC 1.3.5.1
   Fumarate + Menaquinol 8 -> Succinate + Menaquinone 8  (cytosol)
   Genes: gnl_Prokka_MAG1_2_692695_694221 and gnl_Prokka_MAG1_2_694326_695744

14. fumarate reductase complex (i.e. FRD, involved in anaerobic respiration, repressed in aerobic respiration) (rxn09272_c0), EC 1.3.5.1
   Succinate + Ubiquinone-8 -> Fumarate + Ubiquinol-8  (cytosol)
   Genes: gnl_Prokka_MAG1_2_692695_694221 and gnl_Prokka_MAG1_2_694326_695744

15. fumarate reductase (rxn08528_c0), EC 1.3.5.1
   Fumarate + 2-Demethylmenaquinol 8 -> Succinate + 2-Demethylmenaquinone 8  (cytosol)
   Genes: gnl_Prokka_MAG1_2_692695_694221 and gnl_Prokka_MAG1_2_694326_695744

16. Succinic dehydrogenase (rxn09417_c0), EC 1.3.5.1
   Succinate + Ubiquinone-6 -> Fumarate + Ubiquinol-6  (cytosol)
   Genes: gnl_Prokka_MAG1_2_692695_694221 and gnl_Prokka_MAG1_2_694326_695744

17. succinate dehydrogenase (menaquinol 7:0 proton) (rxn13706_c0), EC 1.3.5.1
   Fumarate [cytosol] + mql7 [extracellular space] <-> Succinate [cytosol] + Menaquinone 7 [extracellular space]
   Genes: gnl_Prokka_MAG1_2_692695_694221 and gnl_Prokka_MAG1_2_694326_695744

18. succinate dehydrogenase (methylmenaquinol 7: 0proton) (rxn13707_c0), EC 1.3.5.1
   Fumarate [cytosol] + methymenaquinol 7 [extracellular space] -> Succinate [cytosol] + methylmenaquinone 7 [extracellular space]
   Genes: gnl_Prokka_MAG1_2_692695_694221 and gnl_Prokka_MAG1_2_694326_695744

Genes: gnl_Prokka_MAG1_2_508560_507109, gnl_Prokka_MAG1_2_510306_508606, gnl_Prokka_MAG1_2_600148_600990, gnl_Prokka_MAG1_2_599066_600109, gnl_Prokka_MAG1_2_406940_408097, gnl_Prokka_MAG1_2_1409650_1408541, gnl_Prokka_MAG1_2_2387654_2388802, gnl_Prokka_MAG1_2_2388152_2389720, gnl_Prokka_MAG1_2_1409973_1409647, gnl_Prokka_MAG1_2_1408545_1408021, gnl_Prokka_MAG1_2_596590_597669, gnl_Prokka_MAG1_2_692695_694221, gnl_Prokka_MAG1_2_694326_695744, gnl_Prokka_MAG1_2_596581_597666, gnl_Prokka_MAG1_2_597693_598364